A KEGG organism pathway
Organism: Listeria monocytogenes CFSAN006122 (Prokaryotes > Bacteria > Bacilli > Listeria)
Derived from the reference map by orthology, which does not show that the pathway is active here.

## Reaction sequence 1 (genes listed for only part of it)
1. L-Aspartate => 4-Phospho-L-aspartate. ATP + L-Aspartate <=> ADP + 4-Phospho-L-aspartate (R00480, EC 2.7.2.4). Catalysed by aspartate kinase: Y193_03845, dapG (Y193_08525), Y193_09565.
2. 4-Phospho-L-aspartate => L-Aspartate 4-semialdehyde. L-Aspartate 4-semialdehyde + Orthophosphate + NADP+ <=> 4-Phospho-L-aspartate + NADPH + H+ (R02291, EC 1.2.1.11). Catalysed by aspartate-semialdehyde dehydrogenase: Y193_08520.
3. L-Aspartate 4-semialdehyde <=> L-Homoserine. L-Homoserine + NAD+ <=> L-Aspartate 4-semialdehyde + NADH + H+ (R01773, EC 1.1.1.3). Catalysed by homoserine dehydrogenase: Y193_02970. Alternatively: L-Homoserine + NADP+ <=> L-Aspartate 4-semialdehyde + NADPH + H+ (R01775, EC 1.1.1.3). Catalysed by homoserine dehydrogenase: Y193_02970.
4. L-Homoserine <=> O-Succinyl-L-homoserine. Succinyl-CoA + L-Homoserine <=> CoA + O-Succinyl-L-homoserine (R01777, EC 2.3.1.46). Catalysed by homoserine O-acetyltransferase/O-succinyltransferase: metX (Y193_12765).
5. O-Succinyl-L-homoserine => L-Cystathionine. O-Succinyl-L-homoserine + L-Cysteine <=> L-Cystathionine + Succinate (R03260, EC 2.5.1.48). Catalysed by cystathionine gamma-synthase: Y193_07285.
6. From the product of step 3: L-Homoserine => O-Phospho-L-homoserine. ATP + L-Homoserine <=> ADP + O-Phospho-L-homoserine (R01771, EC 2.7.1.39). Catalysed by homoserine kinase: Y193_02980.
7. O-Phospho-L-homoserine => L-Cystathionine. Reaction R13363. No gene is listed for this step.
8. L-Cystathionine => L-Homocysteine. L-Cystathionine + H2O <=> L-Homocysteine + Ammonia + Pyruvate (R01286, EC 4.4.1.13). Catalysed by cysteine-S-conjugate beta-lyase: metC (Y193_07290); cysteine-S-conjugate beta-lyase: Y193_03865.
9. L-Homocysteine => L-Methionine. 5-Methyltetrahydrofolate + L-Homocysteine <=> Tetrahydrofolate + L-Methionine (R00946, EC 2.1.1.13). Catalysed by methionine synthase / methylenetetrahydrofolate reductase (NADH): Y193_07295. Alternatively: 5-Methyltetrahydropteroyltri-L-glutamate + L-Homocysteine <=> Tetrahydropteroyltri-L-glutamate + L-Methionine (R04405, EC 2.1.1.14). Catalysed by 5-methyltetrahydropteroyltriglutamate--homocysteine methyltransferase: metE (Y193_07280).

## Reaction sequence 2
1. L-Serine <=> O-Acetyl-L-serine. L-Serine + Acetyl-CoA <=> O-Acetyl-L-serine + CoA (R00586, EC 2.3.1.30). Catalysed by serine O-acetyltransferase: cysE (Y193_14625).
2. O-Acetyl-L-serine + Hydrogen sulfide => L-Cysteine. O-Acetyl-L-serine + Hydrogen sulfide <=> L-Cysteine + Acetate (R00897, EC 2.5.1.47). Catalysed by cysteine synthase: cysK (Y193_00100).

## Reaction sequence 3 (genes listed for only part of it)
1. L-Methionine => S-Adenosyl-L-methionine. Orthophosphate + Diphosphate + S-Adenosyl-L-methionine <=> ATP + L-Methionine + H2O (R00177, EC 2.5.1.6). Catalysed by S-adenosylmethionine synthetase: Y193_07365.
2. S-Adenosyl-L-methionine => S-Adenosyl-L-homocysteine. Reaction R10404. No gene is listed for this step.
3. S-Adenosyl-L-homocysteine => S-Ribosyl-L-homocysteine. S-Adenosyl-L-homocysteine + H2O <=> S-Ribosyl-L-homocysteine + Adenine (R00194, EC 3.2.2.9). Catalysed by adenosylhomocysteine nucleosidase: Y193_08235.
4. S-Ribosyl-L-homocysteine => L-Homocysteine. S-Ribosyl-L-homocysteine <=> (S)-4,5-Dihydroxypentane-2,3-dione + L-Homocysteine (R01291, EC 4.4.1.21). Catalysed by S-ribosylhomocysteine lyase: Y193_09260.
5. L-Homocysteine => L-Cystathionine. Reaction R10305. No gene is listed for this step.
6. L-Cystathionine <=> L-Cysteine. Reaction R01001. No gene is listed for this step.

## Further reactions
- 5'-Methylthioadenosine => 5-Methylthio-D-ribose. 5'-Methylthioadenosine + H2O <=> Adenine + 5-Methylthio-D-ribose (R01401, EC 3.2.2.9). Catalysed by adenosylhomocysteine nucleosidase: Y193_08235.
- 4-Methylthio-2-oxobutanoic acid <=> L-Methionine. L-Glutamine + 4-Methylthio-2-oxobutanoic acid <=> 2-Oxoglutaramate + L-Methionine (R12507, EC 2.6.1.117). Catalysed by L-glutamine---4-(methylsulfanyl)-2-oxobutanoate aminotransferase: Y193_14360.
- Methanethiol => L-Methionine. O-Acetyl-L-homoserine + Methanethiol <=> L-Methionine + Acetate (R00651, EC 2.5.1.49). Catalysed by O-acetylhomoserine (thiol)-lyase: Y193_12760.
- L-Homoserine => O-Acetyl-L-homoserine. Acetyl-CoA + L-Homoserine <=> CoA + O-Acetyl-L-homoserine (R01776, EC 2.3.1.31). Catalysed by homoserine O-acetyltransferase/O-succinyltransferase: metX.
- O-Acetyl-L-homoserine => L-Homocysteine. O-Acetyl-L-homoserine + Hydrogen sulfide <=> L-Homocysteine + Acetate (R01287, EC 2.5.1.49). Catalysed by O-acetylhomoserine (thiol)-lyase: Y193_12760.
- O-Acetyl-L-homoserine => L-Homocysteine. O-Acetyl-L-homoserine + Thiosulfate + Thioredoxin + H+ <=> L-Homocysteine + Sulfite + Thioredoxin disulfide + Acetate (R02026). Catalysed by cystathionine gamma-synthase: Y193_07285; O-acetylhomoserine (thiol)-lyase: Y193_12760.
- O-Acetyl-L-homoserine => L-Cystathionine. O-Acetyl-L-homoserine + L-Cysteine <=> L-Cystathionine + Acetate (R03217, EC 2.5.1.48). Catalysed by cystathionine gamma-synthase: Y193_07285.
- O-Succinyl-L-homoserine => 2-Oxobutanoate. O-Succinyl-L-homoserine + H2O <=> 2-Oxobutanoate + Succinate + Ammonia (R00999, EC 2.5.1.48). Catalysed by cystathionine gamma-synthase: Y193_07285.
- 2-Oxobutanoate <=> (S)-2-Aminobutanoate. (S)-2-Aminobutanoate + 2-Oxoglutarate <=> 2-Oxobutanoate + L-Glutamate (R10991, EC 2.6.1.42). Catalysed by branched-chain amino acid aminotransferase: Y193_10855.
- O-Succinyl-L-homoserine => L-Homocysteine. O-Succinyl-L-homoserine + Hydrogen sulfide <=> L-Homocysteine + Succinate (R01288, EC 2.5.1.48). Catalysed by cystathionine gamma-synthase: Y193_07285.
- L-Cysteine <=> Pyruvate. L-Cysteine + H2O <=> Hydrogen sulfide + Pyruvate + Ammonia (R00782, EC 4.4.1.13). Catalysed by cysteine-S-conjugate beta-lyase: metC; cysteine-S-conjugate beta-lyase: Y193_03865.
- 3-Sulfino-L-alanine => 3-Sulfinylpyruvate. 3-Sulfino-L-alanine + 2-Oxoglutarate <=> 3-Sulfinylpyruvate + L-Glutamate (R02619, EC 2.6.1.1). Catalysed by aspartate aminotransferase: Y193_06070.
- Mercaptopyruvate => 3-Mercaptolactate. 3-Mercaptolactate + NAD+ <=> Mercaptopyruvate + NADH + H+ (R03104, EC 1.1.1.27). Catalysed by L-lactate dehydrogenase: Y193_00165, Y193_07350, Y193_08035.
- L-Cysteine <=> Mercaptopyruvate. L-Cysteine + 2-Oxoglutarate <=> Mercaptopyruvate + Glutamate (R00896, EC 2.6.1.1). Catalysed by aspartate aminotransferase: Y193_06070.
- L-Cysteate <=> 3-Sulfopyruvate. L-Cysteate + 2-Oxoglutarate <=> 3-Sulfopyruvate + L-Glutamate (R02433, EC 2.6.1.1). Catalysed by aspartate aminotransferase: Y193_06070.
- L-Cystine => Thiocysteine. L-Cystine + H2O <=> Pyruvate + Ammonia + Thiocysteine (R02408, EC 4.4.1.13). Catalysed by cysteine-S-conjugate beta-lyase: metC; cysteine-S-conjugate beta-lyase: Y193_03865.
- L-Serine => Dehydroalanine. L-Serine <=> Dehydroalanine + H2O (R00590, EC 4.3.1.17). Catalysed by L-serine dehydratase: sdaAB (Y193_06500), sdaAA (Y193_06505).
- O-Phospho-L-serine <=> 3-Phosphonooxypyruvate. O-Phospho-L-serine + 2-Oxoglutarate <=> 3-Phosphonooxypyruvate + L-Glutamate (R04173, EC 2.6.1.52). Catalysed by phosphoserine aminotransferase: serC (Y193_01460).
- 3-Phosphonooxypyruvate <=> 3-Phospho-D-glycerate. 3-Phospho-D-glycerate + NAD+ <=> 3-Phosphonooxypyruvate + NADH + H+ (R01513, EC 1.1.1.95). Catalysed by D-3-phosphoglycerate dehydrogenase / 2-oxoglutarate reductase: Y193_01465.
- O-Phospho-L-serine => L-Cysteine. O-Phospho-L-serine + Hydrogen sulfide <=> L-Cysteine + Orthophosphate (R07274, EC 2.5.1.47). Catalysed by cysteine synthase: cysK.
- L-Methionine S-oxide => L-Methionine. L-Methionine + Thioredoxin disulfide + H2O <=> L-Methionine S-oxide + Thioredoxin (R02025, EC 1.8.4.14). Catalysed by L-methionine (R)-S-oxide reductase: Y193_07725.

Name of this pathway: Cysteine and methionine metabolism - Listeria monocytogenes CFSAN006122
KEGG pathway lmv00270
Class: Metabolism > Amino acid metabolism

Cysteine and methionine are sulfur-containing amino acids. Cysteine is synthesized from serine through different pathways in different organism groups. In bacteria and plants, cysteine is converted from serine (via acetylserine) by transfer of hydrogen sulfide. In animals, methionine-derived homocysteine is used as sulfur source and its condensation product with serine (cystathionine) is converted to cysteine. Cysteine is metabolized to pyruvate in multiple routes. Methionine is an essential amino acid, which animals cannot synthesize. In bacteria and plants, methionine is synthesized from aspartate. S-Adenosylmethionine (SAM), synthesized from methionine and ATP, is a methyl group donor in many important transfer reactions including DNA methylation for regulation of gene expression. SAM may also be used to regenerate methionine in the methionine salvage pathway.

## Modules complete in this genome
- Cysteine biosynthesis, serine => cysteine (M00021)
- Methionine biosynthesis, aspartate => homoserine => methionine (M00017)
